MGYG000314960.gff (ParkinsonLab/ChickenGIT_modeling): UDP-N-acetyl-D-glucosamine biosynthesis I
Organism: an organism or community that the file does not name
3 reactions and 2 genes.

- L-Glutamine + D-fructose-6-phosphate ⇌ L-Glutamate + D-Glucosamine phosphate in the cytosol. L-glutamine:D-fructose-6-phosphate isomerase (deaminating) (EC 2.6.1.16, 5.3.1.19), encoded by MGYG000314960_18_16838_15036. KEGG R00768; MetaNetX MNXR106675.
- L-Glutamine + 6-O-phosphonato-beta-D-fructofuranose ⇌ L-Glutamate + D-Glucosamine phosphate in the cytosol. L-glutamine:D-fructose-6-phosphate isomerase (deaminating) (EC 2.6.1.16, 5.3.1.19), encoded by MGYG000314960_18_16838_15036.
- D-Glucosamine1-phosphate ⇌ D-Glucosamine phosphate in the cytosol. D-Glucosamine 1-phosphate 1,6-phosphomutase (EC 5.4.2.10), encoded by MGYG000314960_13_7400_6045. KEGG R02060; MetaNetX MNXR102526.

Genes: MGYG000314960_18_16838_15036, MGYG000314960_13_7400_6045